Riboflavin metabolism in an organism or community that the file does not name
Subsystem of Cucumber (AsaLap/PlantGEMs), a genome-scale metabolic model of an organism or community that the file does not name. It holds 6 reactions and 8 genes.

1. lumazine-binding family protein, EC 2.5.1.9
   2 6,7-Dimethyl-8-(1-D-ribityl)lumazine → Riboflavin_c + 5-Amino-6-(1-D-ribitylamino)uracil  (cytosol)
   Genes: CsGy6G010580.1

2. riboflavin kinase/FAD synthetase family protein, EC 2.7.1.26
   ATP_c + Riboflavin_c → FMN + ADP_c  (cytosol)
   Genes: CsGy1G011620.1

3. riboflavin biosynthesis protein, putative, EC 3.5.4.25
   GTP_c + 3 H2O_c → Formate + 2,5-Diamino-6-hydroxy-4-(5'-phosphoribosylamino)pyrimidine + Pyrophosphate_c  (cytosol)
   Genes: CsGy6G003100.1 or CsGy4G009190.1 or CsGy4G009180.1 or CsGy6G003100.1 or CsGy4G009190.1 or CsGy4G009180.1

4. cytidine/deoxycytidylate deaminase family protein, EC 1.1.1.193
   2,5-Diamino-6-hydroxy-4-(5'-phosphoribosylamino)pyrimidine + H2O_c → 5-Amino-6-(5'-phosphoribosylamino)uracil + NH3_c  (cytosol)
   Genes: CsGy1G031180.1 or CsGy1G031190.1 or CsGy6G000490.1

5. cytidine/deoxycytidylate deaminase family protein, EC 1.1.1.193
   5-Amino-6-(5'-phosphoribosylamino)uracil + NADPH + H+_c → 5-Amino-6-(5'-phosphoribitylamino)uracil + NADP+  (cytosol)
   Genes: CsGy1G031180.1 or CsGy1G031190.1 or CsGy6G000490.1

6. riboflavin biosynthesis protein, putative, EC 3.5.4.25
   D-Ribulose 5-phosphate → 3,4-Dihydroxy-2-butanone 4-phosphate + Formate  (cytosol)
   Genes: CsGy6G003100.1 or CsGy4G009190.1 or CsGy4G009180.1 or CsGy6G003100.1 or CsGy4G009190.1 or CsGy4G009180.1